De Novo Triacylglycerol Biosynthesis TG(20:3(8Z,11Z,14Z)/14:1(9Z)/20:3(8Z,11Z,14Z)) (SMP0034957, PW035859)

Organism: Homo sapiens
Category: Metabolic

Summary
A triglyceride (TG, triacylglycerol, TAG, or triacylglyceride) is an ester derived from glycerol and three fatty acids. Triglycerides are the main constituents of body fat in humans and other animals, as well as vegetable fat. They are also present in the blood to enable the bidirectional transference of adipose fat and blood glucose from the liver, and are a major component of human skin oils. (Wikipedia) De novo biosynthesis of triglycerides is also known as the phosphatidic acid pathway, and it is mainly associated with the liver and adipose tissue. All membrane-localized enzymes are coloured dark green in the image. First, dihydroxyacetone phosphate (or glycerone phosphate) from glycolysis is used by the cytosolic enzyme glycerol-3-phosphate dehydrogenase [NAD(+)] to synthesize sn-glycerol 3-phosphate. Second, the mitochondrial outer membrane enzyme glycerol-3-phosphate acyltransferase esterifies an acyl-group to the sn-1 position of sn-glycerol 3-phosphate to form 1-acyl-sn-glycerol 3-phosphate (lysophosphatidic acid or LPA). The next three steps are localized to the endoplasmic reticulum membrane. The enzyme 1-acyl-sn-glycerol-3-phosphate acyltransferase converts LPA into phosphatidic acid (1,2-diacyl-sn-glycerol 3-phosphate) by esterifying an acyl-group to the sn-2 position of the glycerol backbone. Next, magnesium-dependent phosphatidate phosphatase catalyzes the conversion of phosphatidic acid into diacylglycerol. Last, the enzyme diacylglycerol O-acyltransferase synthesizes triacylglycerol from diacylglycerol and a fatty acyl-CoA.

Proteins
Glycerol-3-phosphate acyltransferase 1, mitochondrial (GPAM, Q9HCL2); Glycerol-3-phosphate dehydrogenase [NAD(+)], cytoplasmic (GPD1, P21695); 1-acyl-sn-glycerol-3-phosphate acyltransferase alpha (AGPAT1, Q99943); Diacylglycerol O-acyltransferase 1 (DGAT1, O75907); Phosphatidate phosphatase LPIN1 (LPIN1, Q14693)

Metabolites
Coenzyme A; DG(20:3(8Z,11Z,14Z)/14:1(9Z)/0:0); Dihomo-gamma-Linolenoyl-CoA; Dihydroxyacetone phosphate; Glycerol 3-phosphate; Hydrogen Ion; LPA(20:3(8Z,11Z,14Z)/0:0); Myristoleoyl-CoA; NAD; NADH; PA(20:3(8Z,11Z,14Z)/14:1(9Z)); Phosphate; TG(20:3(8Z,11Z,14Z)/14:1(9Z)/20:3(8Z,11Z,14Z)); Water

Reactions
1. NADH + Dihydroxyacetone phosphate + Hydrogen Ion => NAD + Glycerol 3-phosphate; catalyst: Glycerol-3-phosphate dehydrogenase [NAD(+)], cytoplasmic (GPD1)
2. Dihomo-gamma-Linolenoyl-CoA + Glycerol 3-phosphate => Coenzyme A + LPA(20:3(8Z,11Z,14Z)/0:0); catalyst: Glycerol-3-phosphate acyltransferase 1, mitochondrial (GPAM)
3. Myristoleoyl-CoA + LPA(20:3(8Z,11Z,14Z)/0:0) => Coenzyme A + PA(20:3(8Z,11Z,14Z)/14:1(9Z)); catalyst: 1-acyl-sn-glycerol-3-phosphate acyltransferase alpha (AGPAT1)
4. Water + PA(20:3(8Z,11Z,14Z)/14:1(9Z)) => DG(20:3(8Z,11Z,14Z)/14:1(9Z)/0:0) + Phosphate; catalyst: Phosphatidate phosphatase LPIN1 (LPIN1)
5. Dihomo-gamma-Linolenoyl-CoA + DG(20:3(8Z,11Z,14Z)/14:1(9Z)/0:0) => Coenzyme A + TG(20:3(8Z,11Z,14Z)/14:1(9Z)/20:3(8Z,11Z,14Z)); catalyst: Diacylglycerol O-acyltransferase 1 (DGAT1)

Linked pathways
Glycolysis via Dihydroxyacetone phosphate

References
PMID 18238778, PMID 21873652, PMID 16214399, PMID 8944226, PMID 24549054, PMID 7772607, PMID 14702039, PMID 17974005